251226_iABA974_updated_ETC (AzizBenA/iABA974_SoF1_GEM): Tryptophan metabolism
Organism: an organism or community that the file does not name
3 reactions and 6 genes.
The model file names no subsystems; reactions are grouped by the subsystem or pathway that their identifiers have in BiGG, VMH, KEGG or MetaCyc, so a group may be only a fragment of its pathway.

1. Aldehyde dehydrogenase (indole-3-acetaldehyde, NAD), EC 1.2.1.3
   H2O + Indole 3 acetaldehyde + NAD+ => 2 H+ + Indole 3 acetate + NADH  (cytosol)
   Genes: AAFOLC_02270 or AAFOLC_10255 or AAFOLC_17480 or AAFOLC_20965

2. ODH2E
   2 Oxoadipate + CoA + NAD+ => CO2 + Glutaryl-CoA mitochondria + NADH  (cytosol)
   Genes: AAFOLC_06715

3. Tryptophan transaminase, EC 2.6.1.27
   2-Oxoglutarate + L-Tryptophan <=> L-Glutamate + Indolepyruvate  (cytosol)
   Genes: AAFOLC_05700